Path2Models BMID000000141057: Naphthalene degradation
Organism: Clostridium saccharolyticum (strain ATCC 35040 / DSM 2544 / NRCC 2533 / WM1)
2 reactions and 2 genes.
The model assigns no subsystems; reactions are grouped by the KEGG pathway of their KEGG reaction, so a group may be only a fragment of its pathway. Arrows are two-way because the pipeline did not curate directions.

- H(+) + NADH(2-) + 1-naphthaldehyde ⇌ (1-naphthyl)methanol + NAD(+) in the intracellular. 1-hydroxymethylnaphthalene:NAD+ oxidoreductase (EC 1.1.1.1), encoded by Closa_1830 or Closa_4287.
- H(+) + NADH(2-) + 2-naphthaldehyde ⇌ (2-naphthyl)methanol + NAD(+) in the intracellular. (2-naphthyl)methanol:NAD+ oxidoreductase (EC 1.1.1.1, 1.1.1.90), encoded by Closa_1830 or Closa_4287.